One subsystem of The Consensus Genome-Scale Metabolic Model of Yeast (hongzhonglu/digital_cell_course), a genome-scale metabolic model of Saccharomyces cerevisiae S288C: 7 reactions and 3 genes.

reaction | equation | compartment | EC | gene rule | PMID
catalase | 2 hydrogen peroxide => 2 H2O + oxygen | cytoplasm | 1.11.1.6 | CTT1 | 3536508
oxalate:CoA ligase (AMP-forming) | ATP + CoA + Oxalate <=> AMP + diphosphate + Oxalyl-CoA | peroxisome | 6.-.-.- | PCS60 | -
2-phosphoglycolate phosphohydrolase | H2O + 2-phosphoglycolate => phosphate + glycolate | cytoplasm | 3.1.3.18 | - | -
Glycolate:NAD+ oxidoreductase | NAD + glycolate <=> glyoxylate + H+ + NADH | cytoplasm | 1.1.1.26 | GOR1 | -
3-oxalomalate glyoxylate-lyase (oxaloacetate-forming) | 3-oxalomalate(3-) <=> glyoxylate + oxaloacetate | cytoplasm | 4.1.3.13 | - | -
seed:rxn00681 | CoA + H+ + 2-hydroxyglutarate <=> glyoxylate + H2O + propionyl-CoA | cytoplasm | - | - | -
malate/beta-methylmalate synthase | glyoxylate + H2O + propionyl-CoA => CoA + H+ + (2R,3S)-3-methylmalate | cytoplasm | 2.3.3.- | - | -

Subsystem: Glyoxylate and dicarboxylate metabolism